One subsystem of R_bromii_L263 (cumbof/muODE), a genome-scale metabolic model of an organism or community that the file does not name: 4 reactions and 3 genes.

1. Phosphoenolpyruvate:UDP-N-acetyl-D-glucosamine 1-carboxyvinyl-transferase, EC 2.5.1.7
   Phosphoenolpyruvate + UDP-N-acetylglucosamine => Phosphate + UDP-N-acetylglucosamine enolpyruvate  (cytosol)
   Genes: NZ_DS480312_1_473
   KEGG R00660; MetaNetX MNXR105032

2. UDP-N-acetylmuramate:NADP+ oxidoreductase, EC 1.3.1.98
   H+ + NADH + UDP-N-acetylglucosamine enolpyruvate => NAD + UDP-MurNAc  (cytosol)
   Genes: NZ_DS480318_1_106
   MetaNetX MNXR108012

3. UDP-N-acetylmuramate:NADP+ oxidoreductase, EC 1.3.1.98
   H+ + NADPH + UDP-N-acetylglucosamine enolpyruvate => NADP + UDP-MurNAc  (cytosol)
   Genes: NZ_DS480318_1_106
   MetaNetX MNXR105041

4. D-Glucosamine 1-phosphate 1,6-phosphomutase, EC 5.4.2.10
   D-Glucosamine1-phosphate <=> D-Glucosamine phosphate  (cytosol)
   Genes: NZ_DS480318_1_129
   KEGG R02060; MetaNetX MNXR102526

Subsystem: peptidoglycan recycling I